Pantoea_agglomerans_299R_SEED_model (roschlec/phdproject): Tyrosine metabolism
Organism: Pantoea agglomerans 299R
4 reactions and 10 genes.
The model file names no subsystems; reactions are grouped by the subsystem or pathway that their identifiers have in BiGG, VMH, KEGG or MetaCyc, so a group may be only a fragment of its pathway.

- H+ + L-Tyrosine => CO2 + Tyramine in the cytosol_0. L tyrosine carboxy lyase tyramine forming (EC 4.1.1.25, 4.1.1.28), encoded by fig|6666666.267997.peg.1797.
- H+ + L-Dopa <=> CO2 + Dopamine in the cytosol_0. 3 4 Dihydroxy L phenylalanine carboxy lyase (EC 4.1.1.25, 4.1.1.28), encoded by fig|6666666.267997.peg.1797.
- O2 + 2 p-hydroxyphenylpyruvate <=> 2 CO2 + 2 4-Hydroxyphenylacetate in the cytosol_0. 4-Hydroxyphenylpyruvate:oxygen oxidoreductase (decarboxylating) (EC 1.2.3.13), encoded by fig|6666666.267997.peg.2423.
- NAD + 3,4-Dihydroxyphenylethyleneglycol <=> NADH + H+ + 3,4-Dihydroxymandelaldehyde in the cytosol_0. 3,4-Dihydroxyphenylethyleneglycol:NAD+ oxidoreductase (EC 1.1.1.1), encoded by fig|6666666.267997.peg.1080 or fig|6666666.267997.peg.3858 or fig|6666666.267997.peg.1410 or fig|6666666.267997.peg.2357 or fig|6666666.267997.peg.3715 or fig|6666666.267997.peg.4200 or fig|6666666.267997.peg.2571 or fig|6666666.267997.peg.3339.